MetaCyc:inosine-5'-phosphate biosynthesis II in an organism or community that the file does not name
Subsystem of Model Exported from COBRA Toolbox (emilpaulitz/PCM), a genome-scale metabolic model of an organism or community that the file does not name. It holds 8 reactions and 5 genes.

1. PIMCAR carboxy-lyase, EC 4.1.1.21
   5-Aminoimidazole ribonucleotide + CO2, carbon dioxide => H+, proton + 5-amino-1-(5-phosphonato-D-ribosyl)imidazolium-4-carboxylate  (chloroplast)
   Genes: ATws_4_2G36280
   KEGG R04209

2. 1-(5-phospho-D-ribosyl)-5-amino-4-imidazolecarboxylate carboxy-lyase, EC 4.1.1.21
   H+, proton + 5-amino-1-(5-phosphonato-D-ribosyl)imidazolium-4-carboxylate => 5-Aminoimidazole ribonucleotide + CO2, carbon dioxide  (chloroplast)
   Genes: ATws_4_2G36280

3. 1-(5-phospho-D-ribosyl)-5-amino-4-imidazolecarboxylate carboxy-lyase (reversible), EC 4.1.1.21
   5-Aminoimidazole ribonucleotide + CO2, carbon dioxide => H+, proton + 5-amino-1-(5-phosphonato-D-ribosyl)imidazolium-4-carboxylate  (chloroplast)
   Genes: ATws_4_2G36280

4. SAICAR synthetase, EC 6.3.2.6
   Adenosine 5-triphosphate + Aspartate + 5-amino-1-(5-phosphonato-D-ribosyl)imidazolium-4-carboxylate => Adenosine 5-diphosphate + Orthophosphate + 2 H+, proton + (2S)-2-[5-amino-1-(5-O-phosphonato-beta-D-ribosyl)imidazole-4-carboxamido]succinate  (chloroplast)
   Genes: ATws_4_3G30250
   KEGG R04591

5. 1-(5'-phosphoribosyl)-5-amino-4-(N-succinocarboxamide)-imidazole AMP-lyase, EC 4.3.2.2
   (2S)-2-[5-amino-1-(5-O-phosphonato-beta-D-ribosyl)imidazole-4-carboxamido]succinate => 5-amino-1-(5-phospho-D-ribosyl)imidazole-4-carboxamide + Fumarate  (chloroplast)
   Genes: ATws_4_1G41570

6. 1-(5'-phosphoribosyl)-5-amino-4-(N-succinocarboxamide)-imidazole AMP-lyase, EC 4.3.2.2
   (2S)-2-[5-amino-1-(5-O-phosphonato-beta-D-ribosyl)imidazole-4-carboxamido]succinate => 5-amino-1-(5-phospho-D-ribosyl)imidazole-4-carboxamide + Fumarate  (chloroplast)
   Genes: ATws_4_4G26000

7. IMP 1,2-hydrolase (decyclizing), EC 3.5.4.10
   H2O, water + Inosine 5-Monophosphate => 5-Formamidoimidazole-4-carboxamide ribotide  (chloroplast)
   Genes: ATws_4_2G33770

8. IMP 1,2-hydrolase (decyclizing) (reversible), EC 3.5.4.10
   5-Formamidoimidazole-4-carboxamide ribotide => H2O, water + Inosine 5-Monophosphate  (chloroplast)
   Genes: ATws_4_2G33770

Genes: ATws_4_2G36280, ATws_4_2G33770, ATws_4_1G41570, ATws_4_4G26000, ATws_4_3G30250